Clostridium beijerincki beijerinckii NCIMB 8052 (ModelSEED/ProjectNotebooks): Glycine, serine and threonine metabolism
Organism: an organism or community that the file does not name
19 reactions and 26 genes.
The model file names no subsystems; reactions are grouped by the subsystem or pathway that their identifiers have in BiGG, VMH, KEGG or MetaCyc, so a group may be only a fragment of its pathway.

1. 3-Phosphoserine:2-oxoglutarate aminotransferase, EC 2.6.1.52
   phosphoserine + 2-Oxoglutarate ⇌ L-Glutamate + 3-Phosphonooxypyruvate  (cytosol)
   Genes: peg_75

2. 3-Phospho-D-glycerate:NAD+ 2-oxidoreductase, EC 1.1.1.95
   3-Phosphoglycerate + NAD ⇌ H+ + NADH + 3-Phosphonooxypyruvate  (cytosol)
   Genes: peg_4512 or peg_4843 or peg_3441

3. ATP:L-aspartate 4-phosphotransferase, EC 2.7.2.4
   H+ + ATP + L-Aspartate ⇌ 4-Phospho-L-aspartate + ADP  (cytosol)
   Genes: peg_4127 or peg_1203

4. L-Aspartate-4-semialdehyde:NADP+ oxidoreductase (phosphorylating), EC 1.2.1.11
   4-Phospho-L-aspartate + NADPH → L-Aspartate4-semialdehyde + NADP + Phosphate  (cytosol)
   Genes: peg_1778 or peg_516

5. L-Homoserine:NAD+ oxidoreductase, EC 1.1.1.3
   L-Homoserine + NAD ⇌ H+ + L-Aspartate4-semialdehyde + NADH  (cytosol)
   Genes: peg_1535

6. L-Homoserine:NADP+ oxidoreductase, EC 1.1.1.3
   L-Homoserine + NADP ⇌ H+ + L-Aspartate4-semialdehyde + NADPH  (cytosol)
   Genes: peg_1535

7. L-Cystathionine Lysteine-lyase (deaminating), EC 4.4.1.1
   H2O + Cystathionine → NH3 + 2-Oxobutyrate + L-Cysteine  (cytosol)
   Genes: peg_626

8. p-cumic alcohol:NAD+ oxidoreductase, EC 1.2.1.8
   H2O + Betaine aldehyde + NAD ⇌ 2 H+ + BET + NADH  (cytosol)
   Genes: peg_4852

9. p-Cumic alcohol:NADP+ oxidoreductase, EC 1.2.1.8
   H2O + NADP + Betaine aldehyde ⇌ 2 H+ + BET + NADPH  (cytosol)
   Genes: peg_4852

10. Sarcosine:oxygen oxidoreductase (demethylating), EC 1.5.3.1
   H2O + O2 + Sarcosine → Glycine + H2O2 + Formaldehyde  (cytosol)
   Genes: peg_372 or peg_4426

11. L-Threonine acetaldehyde-lyase, EC 4.1.2.5
   L-Threonine ⇌ Glycine + Acetaldehyde  (cytosol)
   Genes: peg_4075

12. 5,10-Methylenetetrahydrofolate:glycine hydroxymethyltransferase, EC 2.1.2.1
   5-10-Methylenetetrahydrofolate + H2O + Glycine ⇌ Tetrahydrofolate + L-Serine  (cytosol)
   Genes: peg_1849

13. L-serine ammonia-lyase, EC 4.2.1.13, 4.3.1.17, 4.3.1.19
   L-Serine → NH3 + Pyruvate  (cytosol)
   Genes: peg_2207 or peg_4417 or peg_4418

14. L-Serine hydro-lyase (adding indoleglycerol-phosphate), EC 4.2.1.20
   Indoleglycerol phosphate + L-Serine ⇌ L-Tryptophan + Glyceraldehyde3-phosphate + H2O  (cytosol)
   Genes: peg_1737 and peg_1736

15. L-O-Phosphoserine phosphohydrolase, EC 3.1.3.3
   H2O + phosphoserine → H+ + Phosphate + L-Serine  (cytosol)
   Genes: peg_4234 or peg_1016

16. ATP:L-homoserine O-phosphotransferase, EC 2.7.1.39
   ATP + L-Homoserine ⇌ ADP + O-Phospho-L-homoserine  (cytosol)
   Genes: peg_1284

17. O-Phospho-L-homoserine phospho-lyase (adding water), EC 4.2.3.1, 4.2.99.2
   H2O + O-Phospho-L-homoserine → H+ + L-Threonine + Phosphate  (cytosol)
   Genes: peg_1283

18. L-threonine ammonia-lyase, EC 4.3.1.19
   L-Threonine → NH3 + 2-Oxobutyrate  (cytosol)
   Genes: peg_1546

19. ATP:(R)-glycerate 3-phosphotransferase, EC 2.7.1.31
   ATP + Glycerate ⇌ 3-Phosphoglycerate + ADP  (cytosol)
   Genes: peg_4398